bin.5.permissive (franciscozorrilla/metaGEM): Transport, Outer Membrane Porin
Organism: an organism or community that the file does not name
23 reactions.
The model file names no subsystems; reactions are grouped by the subsystem or pathway that their identifiers have in BiGG, VMH, KEGG or MetaCyc, so a group may be only a fragment of its pathway.

- 3 Hydroxyphenylacetic acid [extracellular space] <-> 3 Hydroxyphenylacetic acid [periplasm]. 3 hydroxyphenylacetic acid transport via diffusion extracellular to periplasm, no gene assigned.
- Aminoimidazole-riboside [extracellular space] <-> Aminoimidazole-riboside [periplasm]. Aminoimidazole riboside transport via diffusion extracellular to periplasm, no gene assigned.
- D-Alanyl-D-alanine [extracellular space] <-> D-Alanyl-D-alanine [periplasm]. D-alanyl-D-alanine (DalaDala) transport via diffusion (extracellular to periplasm), no gene assigned.
- Cadmium [extracellular space] <-> Cadmium [periplasm]. Cadmium (Cd+2) transport via diffusion (extracellular to periplasm), no gene assigned.
- Formaldehyde [extracellular space] <-> Formaldehyde [periplasm]. Formaldehyde transport via diffusion (extracellular to periplasm), no gene assigned.
- Sn-Glycero-3-phosphocholine [extracellular space] <-> Sn-Glycero-3-phosphocholine [periplasm]. Glycero-3-phosphocholine transport via diffusion (extracellular to periplasm), no gene assigned.
- Sn-Glycero-3-phosphoethanolamine [extracellular space] <-> Sn-Glycero-3-phosphoethanolamine [periplasm]. Glycero-3-phosphoethanolamine transport via diffusion (extracellular to periplasm), no gene assigned.
- Glycerophosphoserine [extracellular space] <-> Glycerophosphoserine [periplasm]. Glycerophosphserine transport via diffusion (extracellular to periplasm), no gene assigned.
- Glycerol [extracellular space] <-> Glycerol [periplasm]. Glycerol transport via diffusion (extracellular to periplasm), no gene assigned.
- H2O [extracellular space] <-> H2O [periplasm]. H2O transport via diffusion (extracellular to periplasm), spontaneous (no gene).
- Hydrogen sulfide [extracellular space] <-> Hydrogen sulfide [periplasm]. H2s transport via diffusion (extracellular to periplasm), no gene assigned.
- L-Histidine [extracellular space] <-> L-Histidine [periplasm]. L-histidine transport via diffusion (extracellular to periplasm), no gene assigned.
- L-Isoleucine [extracellular space] <-> L-Isoleucine [periplasm]. L-isoleucine transport via diffusion (extracellular to periplasm), no gene assigned.
- L-Leucine [extracellular space] <-> L-Leucine [periplasm]. L-leucine transport via diffusion (extracellular to periplasm), no gene assigned.
- Lipoate [extracellular space] <-> Lipoate [periplasm]. Lipoate transport via diffusion (extracellular to periplasm), no gene assigned.
- Magnesium [extracellular space] <-> Magnesium [periplasm]. Magnesium (Mg+2) transport via diffusion (extracellular to periplasm), no gene assigned.
- Ammonium [extracellular space] <-> Ammonium [periplasm]. Ammonia transport via diffusion (extracellular to periplasm), spontaneous (no gene).
- Ornithine [extracellular space] <-> Ornithine [periplasm]. Ornithine transport via diffusion (extracellular to periplasm), no gene assigned.
- Propanal [extracellular space] <-> Propanal [periplasm]. Propanal transport via diffusion (extracellular to periplasm), no gene assigned.
- D-Ribose [extracellular space] <-> D-Ribose [periplasm]. Ribose transport via diffusion (extracellular to periplasm), no gene assigned.
- Sulfate [extracellular space] <-> Sulfate [periplasm]. Sulfate transport via diffusion (extracellular to periplasm), no gene assigned.
- L-Valine [extracellular space] <-> L-Valine [periplasm]. L-valine transport via diffusion (extracellular to periplasm), no gene assigned.
- Zinc [extracellular space] <-> Zinc [periplasm]. Zinc (Zn+2) transport via diffusion (extracellular to periplasm), no gene assigned.